One subsystem of AGORA 1.03 Plesiomonas shigelloides 302-73, a genome-scale metabolic model of Plesiomonas shigelloides 302-73: 28 reactions and 28 genes.

1. 1-Pyrroline-4-hydroxy-2-carboxylate aminohydrolase (decyclizing)
   1-Pyrroline-4-hydroxy-2-carboxylate + H2O + H+ <-> 2,5-Dioxopentanoate + Ammonium  (cytosol)
   Genes: g.31988.CDS.2001

2. 5-deoxyadenosine nuclosidase
   5-Deoxyadenosine + H2O -> 5-deoxyribose + Adenine  (cytosol)

3. N-acetylornithine carbamoyltransferase
   N(2)-acetyl-L-ornithine + Carbamoyl phosphate -> N-Acetyl-L-citrulline + phosphate  (cytosol)
   Genes: 1315976.3.peg.878

4. acetylornithine transaminase, EC 2.6.1.11
   N(2)-acetyl-L-ornithine + 2-Oxoglutarate <-> 2-acetamido-5-oxopentanoate + L-glutamate(1-)  (cytosol)
   Genes: 1315976.3.peg.2657

5. glutamate 5-kinase, EC 2.7.2.11
   ATP + L-glutamate(1-) -> ADP + L-Glutamate 5-phosphate  (cytosol)
   Genes: 1315976.3.peg.2546

6. Glutamate-5-semialdehyde dehydrogenase, reversible
   L-Glutamate 5-phosphate + H+ + NADPH <-> L-Glutamate 5-semialdehyde + NADP+ + phosphate  (cytosol)
   Genes: 1315976.3.peg.2545

7. ornithine transacetylase, EC 2.3.1.35
   N(2)-acetyl-L-ornithine + L-glutamate(1-) <-> N-acetyl-L-glutamate(2-) + Ornithine  (cytosol)
   Genes: 1315976.3.peg.1721 or 1315976.3.peg.2705

8. acetylglutamate kinase, EC 2.7.2.8
   N-acetyl-L-glutamate(2-) + ATP -> N-acetyl-L-gamma-glutamyl phosphate(3-) + ADP  (cytosol)
   Genes: 1315976.3.peg.3120

9. putative succinylornthine synthesis (hypothetical reaction)
   Ornithine + Succinate -> H2O + N2-Succinyl-L-ornithine  (cytosol)

10. Succinylornithine transaminase, EC 2.6.1.81
   2-Oxoglutarate + N2-Succinyl-L-ornithine -> L-glutamate(1-) + N2-Succinyl-L-glutamate 5-semialdehyde  (cytosol)
   Genes: g.31988.CDS.1470

11. Succinylglutamic semialdehyde dehydrogenase, EC 1.2.1.71
   H2O + NAD+ + N2-Succinyl-L-glutamate 5-semialdehyde -> 2 H+ + NADH + N2-Succinyl-L-glutamate  (cytosol)
   Genes: g.31988.CDS.1765

12. Succinylglutamate desuccinylase, EC 3.5.1.96
   H2O + N2-Succinyl-L-glutamate -> L-glutamate(1-) + Succinate  (cytosol)
   Genes: g.31988.CDS.1826 or g.31988.CDS.1826

13. N-succinyl-L-ornithine transcarbamylase
   Carbamoyl phosphate + N2-Succinyl-L-ornithine -> phosphate + N-succinyl-L-citrulline  (cytosol)

14. N-succinyl-L-citrulline desuccinylase (spontaneous)
   H2O + N-succinyl-L-citrulline -> L-citrulline + H+ + Succinate  (cytosol)

15. Arginine deiminase
   L-argininium(1+) + H2O -> L-citrulline + Ammonium  (cytosol)
   Genes: g.31988.CDS.2896 or g.31988.CDS.2896

16. arginine decarboxylase, EC 4.1.1.19
   L-argininium(1+) + H+ -> agmatinium(2+) + CO2  (cytosol)
   Genes: g.31988.CDS.1858 or g.31988.CDS.2603 or g.31988.CDS.2807

17. agmatinase, EC 3.5.3.11
   agmatinium(2+) + H2O -> Putrescine + Urea  (cytosol)
   Genes: g.31988.CDS.82 or g.31988.CDS.2721

18. Arginine succinyltransferase, EC 2.3.1.109
   L-argininium(1+) + Succinyl-CoA -> CoA + H+ + N2-Succinyl-L-arginine  (cytosol)
   Genes: g.31988.CDS.1055

19. Succinylarginine dihydrolase, EC 3.5.3.23
   2 H2O + 2 H+ + N2-Succinyl-L-arginine -> CO2 + 2 Ammonium + N2-Succinyl-L-ornithine  (cytosol)
   Genes: g.31988.CDS.2738 or g.31988.CDS.2896

20. L-Erythro-4-Hydroxyglutamate:2-Oxoglutarate Aminotransferase, EC 2.6.1.23
   2-Oxoglutarate + erythro-4-hydroxy-L-glutamate(1-) -> 4-hydroxy-2-oxoglutarate(2-) + L-glutamate(1-)  (cytosol)
   Genes: g.31988.CDS.159 or g.31988.CDS.2407

21. 2-dehydro-3-deoxy-phosphogluconate aldolase, EC 4.1.3.16, 4.1.3.42
   4-hydroxy-2-oxoglutarate(2-) <-> glyoxylate + pyruvate  (cytosol)
   Genes: (g.31988.CDS.418 and g.31988.CDS.418) or g.31988.CDS.418

22. gamma-glutamyl-gamma aminobutyric acid dehydrogenase, EC 1.2.1.-
   gamma-glutamyl-gamma-butyraldehyde + H2O + NADP+ <-> gamma-glutamyl-gamma aminobutyric acid + 2 H+ + NADPH  (cytosol)
   Genes: g.31988.CDS.1358 or g.31988.CDS.128

23. Gamma-glutamyl-gamma aminobutyric acid dehydrogenase, NAD
   gamma-glutamyl-gamma-butyraldehyde + H2O + NAD+ <-> gamma-glutamyl-gamma aminobutyric acid + 2 H+ + NADH  (cytosol)
   Genes: g.31988.CDS.128 or g.31988.CDS.1358

24. methylthioadenosine nucleosidase, EC 3.2.2.16, 3.2.2.9
   5-Methylthioadenosine + H2O -> 5-Methylthio-D-ribose + Adenine  (cytosol)
   Genes: g.31988.CDS.2984 and g.31988.CDS.2984

25. L-ProlineNADP+ 5-oxidoreductase
   NADP+ + L-proline <-> 1-Pyrroline-5-carboxylate + 2 H+ + NADPH  (cytosol)
   Genes: 1315976.3.peg.2822

26. L-ProlineNAD+ 5-Oxidoreductase, EC 1.5.1.2, 1.5.99.8
   NAD+ + L-proline -> 1-Pyrroline-5-carboxylate + 2 H+ + NADH  (cytosol)
   Genes: g.31988.CDS.2287

27. Proline Dehydrogenase, EC 1.5.-.-, 1.5.99.8
   FAD + L-proline -> 1-Pyrroline-5-carboxylate + FADH2 + H+  (cytosol)
   Genes: g.31988.CDS.1271

28. Proline dehydrogenase (trans-4-Hydroxy-L-proline)
   trans-4-hydroxy-L-proline + FAD <-> L-1-Pyrroline-3-hydroxy-5-carboxylate + FADH2 + H+  (cytosol)
   Genes: g.31988.CDS.1271

Subsystem: Arginine and proline metabolism